One subsystem of AGORA 1.03 Lactobacillus coleohominis 101-4-CHN, a genome-scale metabolic model of Lactobacillus coleohominis 101-4-CHN: 11 reactions and 9 genes.

1. acyl-carrier protein synthase, EC 2.7.8.7
   apoprotein + CoA → acyl carrier protein + H+ + adenosine 3,5-bismonophosphate(4-)  (cytosol)
   Genes: g.2455.peg.905

2. Pantothenate Kinase, EC 2.7.1.33
   ATP + (R)-Pantothenate → D-4-Phosphopantothenate + ADP + H+  (cytosol)
   Genes: 575594.3.peg.1371

3. Phosphopantothenate-Cysteine Ligase, EC 6.3.2, 6.3.2.5
   D-4-Phosphopantothenate + ATP + L-cysteine → N-((R)-4-Phosphopantothenoyl)-L-cysteine + AMP + H+ + Diphosphate  (cytosol)
   Genes: 575594.3.peg.436

4. Phosphopantothenoylcysteine Decarboxylase, EC 4.1.1.36
   N-((R)-4-Phosphopantothenoyl)-L-cysteine + H+ → CO2 + Pantetheine 4-phosphate  (cytosol)
   Genes: 575594.3.peg.436

5. Phosphopantetheine Adenylyltransferase (Ec 2.7.7.3)
   ATP + H+ + Pantetheine 4-phosphate → Dephospho-CoA + Diphosphate  (cytosol)
   Genes: 575594.3.peg.49

6. Dephospho Coenzyme A Kinase, EC 2.7.1.24
   ATP + Dephospho-CoA → ADP + CoA + H+  (cytosol)
   Genes: 575594.3.peg.575

7. ATP:Pantothenate 4-Phosphotransferase
   ATP + pantetheine ⇌ ADP + H+ + Pantetheine 4-phosphate  (cytosol)
   Genes: g.2455.peg.120

8. (R)-4-Phosphopantothenate:L-Cysteine Ligase Ec:6.3.2.5
   D-4-Phosphopantothenate + CTP + L-cysteine → N-((R)-4-Phosphopantothenoyl)-L-cysteine + CMP + H+ + Diphosphate  (cytosol)
   Genes: g.2455.peg.1458

9. 2 dehydropantoate formaldehyde lyase 3 methyl 2 oxobutanoate forming
   2-Dehydropantoate ⇌ 3-methyl-2-oxobutanoate + formaldehyde  (cytosol)
   Genes: g.2455.peg.479

10. 3-methyl-2-oxobutanoate hydroxymethyltransferase, EC 2.1.2.11
   3-methyl-2-oxobutanoate + H2O + 5,10-Methylenetetrahydrofolate → 2-Dehydropantoate + 5,6,7,8-Tetrahydrofolate  (cytosol)
   Genes: g.2455.peg.479

11. 2 dehydropantoate 2 reductase
   2-Dehydropantoate + H+ + NADPH ⇌ NADP+ + (R)-Pantoate  (cytosol)
   Genes: 575594.3.peg.304

Genes: g.2455.peg.479, g.2455.peg.905, 575594.3.peg.575, 575594.3.peg.304, 575594.3.peg.1371, 575594.3.peg.436, 575594.3.peg.49, g.2455.peg.120, g.2455.peg.1458

Subsystem: CoA synthesis